One subsystem of AGORA2 Escherichia coli H489, a genome-scale metabolic model of Escherichia coli H489, version 2.01: 204 reactions and 70 genes (part 1 of 2).

- 2-Acyl-1-(1-Alkenyl)-Sn-Glycero-3-Phosphate + Water <=> 1-Alkenyl-2-acylglycerol + 2 proton + hydrogenphosphate in the cytosol. 2-Acyl-1-(1-alkenyl)-sn-glycero-3-phosphate hydrolase, encoded by WP_001353853.1.
- 1-Alkenyl-2-acylglycerol + CDPcholine <=> Choline plasmalogen + CMP + proton in the cytosol. CDPcholine:1-alkenyl-2-acylglycerol cholinephosphotransferase, encoded by WP_001297350.1.
- 1-alkyl-sn-glycerol 3-phosphate(1-) + Acetyl-CoA + proton <=> 2-Acetyl-1-alkyl-sn-glycero-3-phosphate + Coenzyme A in the cytosol. Acetyl-CoA:1-alkyl-sn-glycero-3-phosphate 2-O-acetyltransferase, encoded by ERGG_RS15435 or WP_000989419.1.
- 14-methyl-hexa-decanoyl-ACP + Coenzyme A <=> acyl carrier protein + fa12coa,Anteiso-C17:0 CoA Anteisoheptadecanoyl-CoA in the cytosol. 14-methyl-hexa-decanoyl-ACP[acyl-carrier-protein] transferase (EC 2.3.1.180), encoded by ERGG_RS18505.
- 2-methylbutanoyl-CoA(4-) + acyl carrier protein <=> 2-methylbutanoyl-ACP,2-methylbutyryl-ACP + Coenzyme A in the cytosol. 2-methylbutanoyl-CoA[acyl-carrier-protein] transferase (EC 2.3.1.180), encoded by ERGG_RS18505.
- 12-methyl-tetra-decanoyl-ACP + Coenzyme A <=> acyl carrier protein + fa4coa,Anteiso-C15:0 CoA Anteisopentadecanoyl-CoA in the cytosol. 12-methyl-tetra-decanoyl-ACP[acyl-carrier-protein] transferase (EC 2.3.1.180), encoded by ERGG_RS18505.
- acyl carrier protein + isobutyryl-CoA(4-) <=> 2-methylpropionyl-ACP,isobutyryl-ACP + Coenzyme A in the cytosol. 2-methylpropionyl-CoA[acyl-carrier-protein] transferase (EC 2.3.1.180), encoded by ERGG_RS18505.
- 14-methyl-pentadecanoyl-ACP + Coenzyme A <=> acyl carrier protein + fa6coa,Iso-C16:0 CoA Isohexadecanoyl-CoA in the cytosol. 14-methyl-pentadecanoyl-ACP[acyl-carrier-protein] transferase (EC 2.3.1.180), encoded by ERGG_RS18505.
- 15-methyl-hexa-decanoyl-ACP + Coenzyme A <=> acyl carrier protein + fa11coa, Iso-C17:0 CoA Isoheptadecanoyl-CoA in the cytosol. 15-methyl-hexa-decanoyl-ACP[acyl-carrier-protein] transferase (EC 2.3.1.180), encoded by ERGG_RS18505.
- 13-methyl-tetra-decanoyl-ACP + Coenzyme A <=> acyl carrier protein + fa3coa,Iso-C15:0 CoA Isopentadecanoyl-CoA in the cytosol. 13-methyl-tetra-decanoyl-ACP[acyl-carrier-protein] transferase (EC 2.3.1.180), encoded by ERGG_RS18505.
- 12-methyl-tridecanoyl-ACP + Coenzyme A <=> acyl carrier protein + fa1coa,Iso-C14:0 CoA Isotetradecanoyl-CoA in the cytosol. 12-methyl-tridecanoyl-ACP[acyl-carrier-protein] transferase (EC 2.3.1.180), encoded by ERGG_RS18505.
- acyl carrier protein + Isovaleryl-CoA <=> 3-methylbutanoyl-ACP,isovaleryl-ACP + Coenzyme A in the cytosol. 3-methylbutanoyl-CoA[acyl-carrier-protein] transferase (EC 2.3.1.180), encoded by ERGG_RS18505.
- Coenzyme A + Palmitoyl-ACP (n-C16:0ACP) <=> acyl carrier protein + Palmitoyl-CoA (n-C16:0CoA) in the cytosol. hexadecanoyl-ACP[acyl-carrier-protein] transferase (EC 2.3.1.180), encoded by ERGG_RS18505.
- Coenzyme A + Octadecanoyl-ACP (n-C18:0ACP) <=> acyl carrier protein + Stearoyl-CoA (n-C18:0CoA) in the cytosol. stearyl-ACP[acyl-carrier-protein] transferase (EC 2.3.1.180), encoded by ERGG_RS18505.
- Coenzyme A + Myristoyl-ACP (n-C14:0ACP) <=> acyl carrier protein + Tetradecanoyl-CoA (n-C14:0CoA) in the cytosol. tetradecanoyl-ACP[acyl-carrier-protein] transferase (EC 2.3.1.180), encoded by ERGG_RS18505.
- 1-tetradecanoyl-sn-glycerol 3-phosphate + Tetradecanoyl-CoA (n-C14:0CoA) => Coenzyme A + 1,2-ditetradecanoyl-sn-glycerol 3-phosphate in the cytosol. myristoyl-1-acylglycerol-3-phosphate O-acyltransferase (EC 2.3.1.51), encoded by ERGG_RS10045 or WP_000965722.1.
- CTP + proton + 1,2-ditetradecanoyl-sn-glycerol 3-phosphate => CDP-1,2-ditetradecanoylglycerol + Diphosphate in the cytosol. CDP-diacylglycerol synthetase (n-C14:0) (EC 2.7.7.41), encoded by ERGG_RS05280 or WP_000922446.1.
- CDP-1,2-ditetradecanoylglycerol + Water => CMP + 2 proton + 1,2-ditetradecanoyl-sn-glycerol 3-phosphate in the cytosol. CDP-Diacylglycerol pyrophostatase (n-C14:0) (EC 3.6.1.26), encoded by ERGG_RS02370 or WP_000708994.1.
- CDP-1,2-ditetradecanoylglycerol + Glycerol 3-phosphate => CMP + proton + Phosphatidylglycerophosphate (ditetradecanoyl, n-C14:0) in the cytosol. Phosphatidylglycerol synthase (n-C14:0) (EC 2.7.8.5), encoded by WP_001160187.1 or ERGG_RS14625.
- Water + Phosphatidylglycerophosphate (ditetradecanoyl, n-C14:0) => Phosphatidylglycerol (ditetradecanoyl, n-C14:0) + hydrogenphosphate in the cytosol. phosphatidylglycerol phosphate phosphatase (n-C14:0) (EC 3.1.3.27), encoded by (WP_000154044.1 or ERGG_RS21755) or (WP_001256538.1 or ERGG_RS17475).
- 2 Phosphatidylglycerol (ditetradecanoyl, n-C14:0) <=> cardiolipin (tetratetradecanoyl, n-C14:0) + Glycerol in the cytosol. myristoyl-cardiolipin synthase (EC 2.7.8.-), encoded by ERGG_RS17830 or ERGG_RS19980.
- 2 Phosphatidylglycerol (dihexadecanoyl, n-C16:0) <=> cardiolipin (tetrahexadecanoyl, n-C16:0) + Glycerol in the cytosol. palmitoyl-cardiolipin synthase (EC 2.7.8.-), encoded by ERGG_RS17830 or ERGG_RS19980.
- 2 Phosphatidylglycerol (dioctadecanoyl, n-C18:0) <=> cardiolipin (tetraoctadecanoyl, n-C18:0) + Glycerol in the cytosol. stearoyl-cardiolipin synthase (EC 2.7.8.-), encoded by ERGG_RS17830 or ERGG_RS19980.
- 2 Phosphatidylglycerol (12-methyl-tetradecanoyl, anteiso-C15) <=> cardiolipin (12-methyl-tetradecanoyl, anteiso-C15) + Glycerol in the cytosol. anteisopentadecanoyl-cardiolipin synthase (EC 2.7.8.-), encoded by ERGG_RS17830 or ERGG_RS19980.
- 2 Phosphatidylglycerol (14-methyl-hexadecanoyl, anteiso-C17) <=> cardiolipin (14-methyl-hexadecanoyl, anteiso-C17) + Glycerol in the cytosol. anteisoheptadecanoyl-cardiolipin synthase (EC 2.7.8.-), encoded by ERGG_RS17830 or ERGG_RS19980.
- 2 Phosphatidylglycerol (12-methyltridecanoyl, iso-C14) <=> cardiolipin (12-methyl-tridecanoyl, iso-C14) + Glycerol in the cytosol. isotetradecanoyl-cardiolipin synthase (EC 2.7.8.-), encoded by ERGG_RS19980 or ERGG_RS17830.
- 2 Phosphatidylglycerol (13-methyltetradecanoyl, iso-C15) <=> cardiolipin (13-methyl-tetradecanoyl, iso-C15) + Glycerol in the cytosol. isopentadecanoyl-cardiolipin synthase (EC 2.7.8.-), encoded by ERGG_RS17830 or ERGG_RS19980.
- 2 Phosphatidylglycerol (14-methylpentadecanoyl, iso-C16) <=> cardiolipin (14-methyl-pentadecanoyl, iso-C16) + Glycerol in the cytosol. isohexadecanoyl-cardiolipin synthase (EC 2.7.8.-), encoded by ERGG_RS19980 or ERGG_RS17830.
- 2 Phosphatidylglycerol (15-methyl-hexadecanoyl, iso-C17) <=> cardiolipin (15-methyl-hexadecanoyl, iso-C17) + Glycerol in the cytosol. isoheptadecanoyl-cardiolipin synthase (EC 2.7.8.-), encoded by ERGG_RS19980 or ERGG_RS17830.
- Glycerol + Nicotinamide adenine dinucleotide => glycerone + proton + Nicotinamide adenine dinucleotide - reduced in the cytosol. Glycerol dehydrogenase (EC 1.1.1.6), encoded by (ERGG_RS20860 or ERGG_RS02510 or WP_000374004.1) or (ERGG_RS02510 or ERGG_RS20860 or WP_000374004.1).
- ATP + Glycerol => ADP + Glycerol 3-phosphate + proton in the cytosol. Glycerol Kinase (EC 2.7.1.30), encoded by WP_000136788.1 or ERGG_RS02410.
- Dodecanoyl-ACP (n-C12:0ACP) + Glycerol 3-phosphate => 1-acyl-sn-glycerol 3-phosphate(2-) + acyl carrier protein in the cytosol. glycerol-3-phosphate acyltransferase (C12:0) (EC 2.3.1.15), encoded by (ERGG_RS07810 or WP_001272796.1) or (ERGG_RS18515 and ERGG_RS10250).
- 1-acyl-sn-glycerol 3-phosphate(2-) + Dodecanoyl-ACP (n-C12:0ACP) => acyl carrier protein + 1,2-didodecanoyl-sn-glycerol 3-phosphate in the cytosol. 1-tetradecanoyl-sn-glycerol 3-phosphate O-acyltransferase (n-C12:0) (EC 2.3.1.51), encoded by WP_000965722.1 or ERGG_RS10045.
- CTP + proton + 1,2-didodecanoyl-sn-glycerol 3-phosphate => CDP-1,2-didodecanoylglycerol + Diphosphate in the cytosol. CDP-diacylglycerol synthetase (n-C12:0) (EC 2.7.7.41), encoded by WP_000922446.1 or ERGG_RS05280.
- CDP-1,2-didodecanoylglycerol + Water => CMP + 2 proton + 1,2-didodecanoyl-sn-glycerol 3-phosphate in the cytosol. CDP-Diacylglycerol pyrophostatase (n-C12:0) (EC 3.6.1.26), encoded by ERGG_RS02370 or WP_000708994.1.
- CDP-1,2-didodecanoylglycerol + Glycerol 3-phosphate => CMP + proton + Phosphatidylglycerophosphate (didodecanoyl, n-C12:0) in the cytosol. Phosphatidylglycerol synthase (n-C12:0) (EC 2.7.8.5), encoded by WP_001160187.1 or ERGG_RS14625.
- Water + Phosphatidylglycerophosphate (didodecanoyl, n-C12:0) => Phosphatidylglycerol (didodecanoyl, n-C12:0) + hydrogenphosphate in the cytosol. phosphatidylglycerol phosphate phosphatase (n-C14:0) (EC 3.1.3.27), encoded by (ERGG_RS21755 or WP_000154044.1) or (ERGG_RS17475 or WP_001256538.1).
- CDP-1,2-didodecanoylglycerol + L-serine => CMP + proton + phosphatidylserine (didodecanoyl, n-C12:0) in the cytosol. Phosphatidylserine syntase (n-C12:0) (EC 2.7.8.8), encoded by ERGG_RS11170.
- proton + phosphatidylserine (didodecanoyl, n-C12:0) => Carbon dioxide + phosphatidylethanolamine (didodecanoyl, n-C12:0) in the cytosol. Phosphatidylserine decarboxylase (n-C12:0) (EC 4.1.1.65), encoded by WP_000934916.1 or ERGG_RS07200.
- 1-acyl-sn-glycerol 3-phosphate(2-) + Water => laurate + Glycerol 3-phosphate + proton in the cytosol. Lysophospholipase L1 (2-acylglycerophosphotidate, n-C12:0) (EC 3.1.1.5), encoded by ERGG_RS01120 or WP_000487654.1.
- Glycerol 3-phosphate + Myristoyl-ACP (n-C14:0ACP) => 1-tetradecanoyl-sn-glycerol 3-phosphate + acyl carrier protein in the cytosol. glycerol-3-phosphate acyltransferase (C14:0) (EC 2.3.1.15), encoded by (WP_001272796.1 or ERGG_RS07810) or (ERGG_RS10250 and ERGG_RS18515).
- 1-tetradecanoyl-sn-glycerol 3-phosphate + Myristoyl-ACP (n-C14:0ACP) => acyl carrier protein + 1,2-ditetradecanoyl-sn-glycerol 3-phosphate in the cytosol. 1-tetradecanoyl-sn-glycerol 3-phosphate O-acyltransferase (n-C14:0) (EC 2.3.1.51), encoded by WP_000965722.1 or ERGG_RS10045.
- 1-tetradecanoyl-sn-glycerol 3-phosphate + Water => Glycerol 3-phosphate + proton + tetradecanoate (n-C14:0) in the cytosol. Lysophospholipase L1 (2-acylglycerophosphotidate, n-C14:0) (EC 3.1.1.5), encoded by WP_000487654.1 or ERGG_RS01120.
- Glycerol 3-phosphate + cis-tetradec-7-enoyl-[acyl-carrier protein] (n-C14:1) => 1-tetradec-7-enoyl-sn-glycerol 3-phosphate + acyl carrier protein in the cytosol. glycerol-3-phosphate acyltransferase (C14:1) (EC 2.3.1.15), encoded by (WP_001272796.1 or ERGG_RS07810) or (ERGG_RS10250 and ERGG_RS18515).
- 1-tetradec-7-enoyl-sn-glycerol 3-phosphate + cis-tetradec-7-enoyl-[acyl-carrier protein] (n-C14:1) => acyl carrier protein + 1,2-ditetradec-7-enoyl-sn-glycerol 3-phosphate in the cytosol. 1-tetradec-7-enoyl-sn-glycerol 3-phosphate O-acyltransferase (n-C14:1) (EC 2.3.1.51), encoded by WP_000965722.1 or ERGG_RS10045.
- CTP + proton + 1,2-ditetradec-7-enoyl-sn-glycerol 3-phosphate => CDP-1,2-ditetradec-7-enoylglycerol + Diphosphate in the cytosol. CDP-diacylglycerol synthetase (n-C14:1) (EC 2.7.7.41), encoded by ERGG_RS05280 or WP_000922446.1.
- CDP-1,2-ditetradec-7-enoylglycerol + Water => CMP + 2 proton + 1,2-ditetradec-7-enoyl-sn-glycerol 3-phosphate in the cytosol. CDP-Diacylglycerol pyrophostatase (n-C14:1) (EC 3.6.1.26), encoded by WP_000708994.1 or ERGG_RS02370.
- CDP-1,2-ditetradec-7-enoylglycerol + Glycerol 3-phosphate => CMP + proton + Phosphatidylglycerophosphate (ditetradec-7-enoyl, n-C14:1) in the cytosol. Phosphatidylglycerol synthase (n-C14:1) (EC 2.7.8.5), encoded by WP_001160187.1 or ERGG_RS14625.
- Water + Phosphatidylglycerophosphate (ditetradec-7-enoyl, n-C14:1) => Phosphatidylglycerol (ditetradec-7-enoyl, n-C14:1) + hydrogenphosphate in the cytosol. phosphatidylglycerol phosphate phosphatase (n-C14:1) (EC 3.1.3.27), encoded by (WP_000154044.1 or ERGG_RS21755) or (ERGG_RS17475 or WP_001256538.1).
- CDP-1,2-ditetradec-7-enoylglycerol + L-serine => CMP + proton + phosphatidylserine (ditetradec-7-enoyl, n-C14:1) in the cytosol. Phosphatidylserine syntase (n-C14:1) (EC 2.7.8.8), encoded by ERGG_RS11170.
- proton + phosphatidylserine (ditetradec-7-enoyl, n-C14:1) => Carbon dioxide + phosphatidylethanolamine (ditetradec-7-enoyl, n-C14:1) in the cytosol. Phosphatidylserine decarboxylase (n-C14:1) (EC 4.1.1.65), encoded by ERGG_RS07200 or WP_000934916.1.
- 1-tetradec-7-enoyl-sn-glycerol 3-phosphate + Water => Glycerol 3-phosphate + proton + tetradecenoate (n-C14:1) in the cytosol. Lysophospholipase L1 (2-acylglycerophosphotidate, n-C14:1) (EC 3.1.1.5), encoded by WP_000487654.1 or ERGG_RS01120.
- Glycerol 3-phosphate + Palmitoyl-ACP (n-C16:0ACP) => 1-hexadecanoyl-sn-glycerol 3-phosphate + acyl carrier protein in the cytosol. glycerol-3-phosphate acyltransferase (C16:0) (EC 2.3.1.15), encoded by (ERGG_RS07810 or WP_001272796.1) or (ERGG_RS18515 and ERGG_RS10250).
- 1-hexadecanoyl-sn-glycerol 3-phosphate + Palmitoyl-CoA (n-C16:0CoA) => Coenzyme A + 1,2-dihexadecanoyl-sn-glycerol 3-phosphate in the cytosol. palmitoyl-1-acylglycerol-3-phosphate O-acyltransferase (EC 2.3.1.51), encoded by ERGG_RS10045 or WP_000965722.1.
- CTP + proton + 1,2-dihexadecanoyl-sn-glycerol 3-phosphate => CDP-1,2-dihexadecanoylglycerol + Diphosphate in the cytosol. CDP-diacylglycerol synthetase (n-C16:0) (EC 2.7.7.41), encoded by WP_000922446.1 or ERGG_RS05280.
- CDP-1,2-dihexadecanoylglycerol + Water => CMP + 2 proton + 1,2-dihexadecanoyl-sn-glycerol 3-phosphate in the cytosol. CDP-Diacylglycerol pyrophostatase (n-C16:0) (EC 3.6.1.26), encoded by WP_000708994.1 or ERGG_RS02370.
- CDP-1,2-dihexadecanoylglycerol + Glycerol 3-phosphate => CMP + proton + Phosphatidylglycerophosphate (dihexadecanoyl, n-C16:0) in the cytosol. Phosphatidylglycerol synthase (n-C16:0) (EC 2.7.8.5), encoded by ERGG_RS14625 or WP_001160187.1.
- Water + Phosphatidylglycerophosphate (dihexadecanoyl, n-C16:0) => Phosphatidylglycerol (dihexadecanoyl, n-C16:0) + hydrogenphosphate in the cytosol. phosphatidylglycerol phosphate phosphatase (n-C16:0) (EC 3.1.3.27), encoded by (ERGG_RS21755 or WP_000154044.1) or (ERGG_RS17475 or WP_001256538.1).
- CDP-1,2-dihexadecanoylglycerol + L-serine => CMP + proton + phosphatidylserine (dihexadecanoyl, n-C16:0) in the cytosol. Phosphatidylserine syntase (n-C16:0) (EC 2.7.8.8), encoded by ERGG_RS11170.
- proton + phosphatidylserine (dihexadecanoyl, n-C16:0) => Carbon dioxide + phosphatidylethanolamine (dihexadecanoyl, n-C16:0) in the cytosol. Phosphatidylserine decarboxylase (n-C16:0) (EC 4.1.1.65), encoded by WP_000934916.1 or ERGG_RS07200.
- 1-hexadecanoyl-sn-glycerol 3-phosphate + Palmitoyl-ACP (n-C16:0ACP) => acyl carrier protein + 1,2-dihexadecanoyl-sn-glycerol 3-phosphate in the cytosol. 1-hexadecanoyl-sn-glycerol 3-phosphate O-acyltransferase (n-C16:0) (EC 2.3.1.51), encoded by ERGG_RS10045 or WP_000965722.1.
- 1-hexadecanoyl-sn-glycerol 3-phosphate + Water => Glycerol 3-phosphate + proton + Hexadecanoate (n-C16:0) in the cytosol. Lysophospholipase L1 (2-acylglycerophosphotidate, n-C16:0) (EC 3.1.1.5), encoded by ERGG_RS01120 or WP_000487654.1.
- Glycerol 3-phosphate + cis-hexadec-9-enoyl-[acyl-carrier protein] (n-C16:1) => 1-hexadec-9-enoyl-sn-glycerol 3-phosphate + acyl carrier protein in the cytosol. glycerol-3-phosphate acyltransferase (C16:1) (EC 2.3.1.15), encoded by (WP_001272796.1 or ERGG_RS07810) or (ERGG_RS18515 and ERGG_RS10250).
- 1-hexadec-9-enoyl-sn-glycerol 3-phosphate + cis-hexadec-9-enoyl-[acyl-carrier protein] (n-C16:1) => acyl carrier protein + 1,2-dihexadec-9-enoyl-sn-glycerol 3-phosphate in the cytosol. 1-hexadec-7-enoyl-sn-glycerol 3-phosphate O-acyltransferase (n-C16:1) (EC 2.3.1.51), encoded by ERGG_RS10045 or WP_000965722.1.
- CTP + proton + 1,2-dihexadec-9-enoyl-sn-glycerol 3-phosphate => CDP-1,2-dihexadec-9-enoylglycerol + Diphosphate in the cytosol. CDP-diacylglycerol synthetase (n-C16:1) (EC 2.7.7.41), encoded by WP_000922446.1 or ERGG_RS05280.
- CDP-1,2-dihexadec-9-enoylglycerol + Water => CMP + 2 proton + 1,2-dihexadec-9-enoyl-sn-glycerol 3-phosphate in the cytosol. CDP-Diacylglycerol pyrophostatase (n-C16:1) (EC 3.6.1.26), encoded by WP_000708994.1 or ERGG_RS02370.
- CDP-1,2-dihexadec-9-enoylglycerol + Glycerol 3-phosphate => CMP + proton + Phosphatidylglycerophosphate (dihexadec-9-enoyl, n-C16:1) in the cytosol. Phosphatidylglycerol synthase (n-C16:1) (EC 2.7.8.5), encoded by ERGG_RS14625 or WP_001160187.1.
- Water + Phosphatidylglycerophosphate (dihexadec-9-enoyl, n-C16:1) => Phosphatidylglycerol (dihexadec-9-enoyl, n-C16:1) + hydrogenphosphate in the cytosol. phosphatidylglycerol phosphate phosphatase (n-C16:1) (EC 3.1.3.27), encoded by (WP_000154044.1 or ERGG_RS21755) or (WP_001256538.1 or ERGG_RS17475).
- CDP-1,2-dihexadec-9-enoylglycerol + L-serine => CMP + proton + phosphatidylserine (dihexadec-9-enoyl, n-C16:1) in the cytosol. Phosphatidylserine syntase (n-C16:1) (EC 2.7.8.8), encoded by ERGG_RS11170.
- proton + phosphatidylserine (dihexadec-9-enoyl, n-C16:1) => Carbon dioxide + phosphatidylethanolamine (dihexadec-9enoyl, n-C16:1) in the cytosol. Phosphatidylserine decarboxylase (n-C16:1) (EC 4.1.1.65), encoded by WP_000934916.1 or ERGG_RS07200.
- 1-hexadec-9-enoyl-sn-glycerol 3-phosphate + Water => Glycerol 3-phosphate + proton + Hexadecenoate (n-C16:1) in the cytosol. Lysophospholipase L1 (2-acylglycerophosphotidate, n-C16:1) (EC 3.1.1.5), encoded by WP_000487654.1 or ERGG_RS01120.
- Glycerol 3-phosphate + Octadecanoyl-ACP (n-C18:0ACP) => 1-octadecanoyl-sn-glycerol 3-phosphate + acyl carrier protein in the cytosol. glycerol-3-phosphate acyltransferase (C18:0) (EC 2.3.1.15), encoded by (WP_001272796.1 or ERGG_RS07810) or (ERGG_RS18515 and ERGG_RS10250).
- 1-octadecanoyl-sn-glycerol 3-phosphate + Stearoyl-CoA (n-C18:0CoA) => Coenzyme A + 1,2-dioctadecanoyl-sn-glycerol 3-phosphate in the cytosol. stearoyl-1-acylglycerol-3-phosphate O-acyltransferase (EC 2.3.1.51), encoded by ERGG_RS10045 or WP_000965722.1.
- CTP + proton + 1,2-dioctadecanoyl-sn-glycerol 3-phosphate => CDP-1,2-dioctadecanoylglycerol + Diphosphate in the cytosol. CDP-diacylglycerol synthetase (n-C18:0) (EC 2.7.7.41), encoded by ERGG_RS05280 or WP_000922446.1.
- CDP-1,2-dioctadecanoylglycerol + Water => CMP + 2 proton + 1,2-dioctadecanoyl-sn-glycerol 3-phosphate in the cytosol. CDP-Diacylglycerol pyrophostatase (n-C18:0) (EC 3.6.1.26), encoded by WP_000708994.1 or ERGG_RS02370.
- CDP-1,2-dioctadecanoylglycerol + Glycerol 3-phosphate => CMP + proton + Phosphatidylglycerophosphate (dioctadecanoyl, n-C18:0) in the cytosol. Phosphatidylglycerol synthase (n-C18:0) (EC 2.7.8.5), encoded by ERGG_RS14625 or WP_001160187.1.
- Water + Phosphatidylglycerophosphate (dioctadecanoyl, n-C18:0) => Phosphatidylglycerol (dioctadecanoyl, n-C18:0) + hydrogenphosphate in the cytosol. phosphatidylglycerol phosphate phosphatase (n-C18:0) (EC 3.1.3.27), encoded by (WP_000154044.1 or ERGG_RS21755) or (WP_001256538.1 or ERGG_RS17475).
- CDP-1,2-dioctadecanoylglycerol + L-serine => CMP + proton + phosphatidylserine (dioctadecanoyl, n-C18:0) in the cytosol. Phosphatidylserine syntase (n-C18:0) (EC 2.7.8.8), encoded by ERGG_RS11170.
- proton + phosphatidylserine (dioctadecanoyl, n-C18:0) => Carbon dioxide + phosphatidylethanolamine (dioctadecanoyl, n-C18:0) in the cytosol. Phosphatidylserine decarboxylase (n-C18:0) (EC 4.1.1.65), encoded by WP_000934916.1 or ERGG_RS07200.
- 1-octadecanoyl-sn-glycerol 3-phosphate + Octadecanoyl-ACP (n-C18:0ACP) => acyl carrier protein + 1,2-dioctadecanoyl-sn-glycerol 3-phosphate in the cytosol. 1-octadecanoyl-sn-glycerol 3-phosphate O-acyltransferase (n-C18:0) (EC 2.3.1.51), encoded by WP_000965722.1 or ERGG_RS10045.
- 1-octadecanoyl-sn-glycerol 3-phosphate + Water => Glycerol 3-phosphate + proton + octadecanoate (n-C18:0) in the cytosol. Lysophospholipase L1 (2-acylglycerophosphotidate, n-C18:0) (EC 3.1.1.5), encoded by ERGG_RS01120 or WP_000487654.1.
- Glycerol 3-phosphate + cis-octadec-11-enoyl-[acyl-carrier protein] (n-C18:1) => 1-octadec-11-enoyl-sn-glycerol 3-phosphate + acyl carrier protein in the cytosol. glycerol-3-phosphate acyltransferase (C18:1) (EC 2.3.1.15), encoded by (ERGG_RS07810 or WP_001272796.1) or (ERGG_RS10250 and ERGG_RS18515).
- 1-octadec-11-enoyl-sn-glycerol 3-phosphate + cis-octadec-11-enoyl-[acyl-carrier protein] (n-C18:1) => acyl carrier protein + 1,2-dioctadec-11-enoyl-sn-glycerol 3-phosphate in the cytosol. 1-octadec-7-enoyl-sn-glycerol 3-phosphate O-acyltransferase (n-C18:1) (EC 2.3.1.51), encoded by ERGG_RS10045 or WP_000965722.1.
- CTP + proton + 1,2-dioctadec-11-enoyl-sn-glycerol 3-phosphate => CDP-1,2-dioctadec-11-enoylglycerol + Diphosphate in the cytosol. CDP-diacylglycerol synthetase (n-C18:1) (EC 2.7.7.41), encoded by ERGG_RS05280 or WP_000922446.1.
- CDP-1,2-dioctadec-11-enoylglycerol + Water => CMP + 2 proton + 1,2-dioctadec-11-enoyl-sn-glycerol 3-phosphate in the cytosol. CDP-Diacylglycerol pyrophostatase (n-C18:1) (EC 3.6.1.26), encoded by ERGG_RS02370 or WP_000708994.1.
- CDP-1,2-dioctadec-11-enoylglycerol + Glycerol 3-phosphate => CMP + proton + Phosphatidylglycerophosphate (dioctadec-11-enoyl, n-C18:1) in the cytosol. Phosphatidylglycerol synthase (n-C18:1) (EC 2.7.8.5), encoded by ERGG_RS14625 or WP_001160187.1.
- Water + Phosphatidylglycerophosphate (dioctadec-11-enoyl, n-C18:1) => Phosphatidylglycerol (dioctadec-11-enoyl, n-C18:1) + hydrogenphosphate in the cytosol. phosphatidylglycerol phosphate phosphatase (n-C18:1) (EC 3.1.3.27), encoded by (ERGG_RS21755 or WP_000154044.1) or (ERGG_RS17475 or WP_001256538.1).
- CDP-1,2-dioctadec-11-enoylglycerol + L-serine => CMP + proton + phosphatidylserine (dioctadec-11-enoyl, n-C18:1) in the cytosol. Phosphatidylserine syntase (n-C18:1) (EC 2.7.8.8), encoded by ERGG_RS11170.
- proton + phosphatidylserine (dioctadec-11-enoyl, n-C18:1) => Carbon dioxide + phosphatidylethanolamine (dioctadec-11-enoyl, n-C18:1) in the cytosol. Phosphatidylserine decarboxylase (n-C18:1) (EC 4.1.1.65), encoded by ERGG_RS07200 or WP_000934916.1.
- 1-octadec-11-enoyl-sn-glycerol 3-phosphate + Water => Glycerol 3-phosphate + proton + octadecenoate (n-C18:1) in the cytosol. Lysophospholipase L1 (2-acylglycerophosphotidate, n-C18:1) (EC 3.1.1.5), encoded by WP_000487654.1 or ERGG_RS01120.
- fa4coa,Anteiso-C15:0 CoA Anteisopentadecanoyl-CoA + Glycerol 3-phosphate + proton => 1-anteisopentadecanoyl-sn-glycerol 3-phosphate (12-methyl-tetradecanoyl, anteiso-C15) + Coenzyme A in the cytosol. anteisopentadecanoyl-glycerol-3-phosphate O-acyltransferase (EC 2.3.1.15), encoded by (WP_001272796.1 or ERGG_RS07810) or (ERGG_RS10250 and ERGG_RS18515).
- 1-anteisopentadecanoyl-sn-glycerol 3-phosphate (12-methyl-tetradecanoyl, anteiso-C15) + fa4coa,Anteiso-C15:0 CoA Anteisopentadecanoyl-CoA => Coenzyme A + proton + 1,2-dianteisopentadecanoyl-sn-glycerol 3-phosphate (12-methyl-tetradecanoyl, anteiso-C15) in the cytosol. anteisopentadecanoyl-1-acylglycerol-3-phosphate O-acyltransferase (EC 2.3.1.51), encoded by ERGG_RS10045 or WP_000965722.1.
- CTP + proton + 1,2-dianteisopentadecanoyl-sn-glycerol 3-phosphate (12-methyl-tetradecanoyl, anteiso-C15) => CDP-1,2-dianteisopentadecanoylglycerol (12-methyl-tetradecanoyl, anteiso-C15) + Diphosphate in the cytosol. anteisopentadecanoyl-phosphatidate cytidylyltransferase (EC 2.7.7.41), encoded by ERGG_RS05280 or WP_000922446.1.
- CDP-1,2-dianteisopentadecanoylglycerol (12-methyl-tetradecanoyl, anteiso-C15) + Glycerol 3-phosphate => CMP + proton + Phosphatidylglycerophosphate (12-methyl-tetradecanoyl, anteiso-C15) in the cytosol. anteisopentadecanoyl-CDPdiacylglycerolsn-glycerol-3-phosphate 3-phosphatidyltransferase (EC 2.7.8.5), encoded by ERGG_RS14625 or WP_001160187.1.
- Water + Phosphatidylglycerophosphate (12-methyl-tetradecanoyl, anteiso-C15) => Phosphatidylglycerol (12-methyl-tetradecanoyl, anteiso-C15) + hydrogenphosphate in the cytosol. anteisopentadecanoyl-Phosphatidylglycerophosphate phosphohydrolase (EC 3.1.3.27), encoded by (ERGG_RS21755 or WP_000154044.1) or (WP_001256538.1 or ERGG_RS17475).
- CDP-1,2-dianteisopentadecanoylglycerol (12-methyl-tetradecanoyl, anteiso-C15) + L-serine => CMP + proton + Phosphatidylserine (12-methyl-tetradecanoyl, anteiso-C15) in the cytosol. anteisopentadecanoyl-CDPdiacylglycerol-serine O-phosphatidyltransferase (EC 2.7.8.8), encoded by ERGG_RS11170.
- proton + Phosphatidylserine (12-methyl-tetradecanoyl, anteiso-C15) => Carbon dioxide + Phosphatidylethanolamine (12-methyl-tetradecanoyl, anteiso-C15) in the cytosol. anteisopentadecanoyl-phosphatidylserine decarboxylase (EC 4.1.1.65), encoded by ERGG_RS07200 or WP_000934916.1.
- fa12coa,Anteiso-C17:0 CoA Anteisoheptadecanoyl-CoA + Glycerol 3-phosphate => 1-anteisoheptadecanoyl-sn-glycerol 3-phosphate (14-methyl-hexadecanoyl, anteiso-C17) + Coenzyme A in the cytosol. anteisoheptadecanoyl-glycerol-3-phosphate O-acyltransferase (EC 2.3.1.15), encoded by (ERGG_RS07810 or WP_001272796.1) or (ERGG_RS18515 and ERGG_RS10250).
- 1-anteisoheptadecanoyl-sn-glycerol 3-phosphate (14-methyl-hexadecanoyl, anteiso-C17) + fa12coa,Anteiso-C17:0 CoA Anteisoheptadecanoyl-CoA => Coenzyme A + 1,2-dianteisoheptadecanoyl-sn-glycerol 3-phosphate (14-methyl-hexadecanoyl, anteiso-C17) in the cytosol. anteisoheptadecanoyl-1-acylglycerol-3-phosphate O-acyltransferase (EC 2.3.1.51), encoded by ERGG_RS10045 or WP_000965722.1.
- CTP + proton + 1,2-dianteisoheptadecanoyl-sn-glycerol 3-phosphate (14-methyl-hexadecanoyl, anteiso-C17) => CDP-1,2-dianteisoheptadecanoylglycerol (14-methyl-hexadecanoyl, anteiso-C17) + Diphosphate in the cytosol. anteisoheptadecanoyl-phosphatidate cytidylyltransferase (EC 2.7.7.41), encoded by WP_000922446.1 or ERGG_RS05280.
- CDP-1,2-dianteisoheptadecanoylglycerol (14-methyl-hexadecanoyl, anteiso-C17) + Glycerol 3-phosphate => CMP + proton + Phosphatidylglycerophosphate (14-methyl-hexadecanoyl, anteiso-C17) in the cytosol. anteisoheptadecanoyl-CDPdiacylglycerolsn-glycerol-3-phosphate 3-phosphatidyltransferase (EC 2.7.8.5), encoded by ERGG_RS14625 or WP_001160187.1.
- Water + Phosphatidylglycerophosphate (14-methyl-hexadecanoyl, anteiso-C17) => Phosphatidylglycerol (14-methyl-hexadecanoyl, anteiso-C17) + hydrogenphosphate in the cytosol. anteisoheptadecanoyl-Phosphatidylglycerophosphate phosphohydrolase (EC 3.1.3.27), encoded by (ERGG_RS21755 or WP_000154044.1) or (WP_001256538.1 or ERGG_RS17475).
- CDP-1,2-dianteisoheptadecanoylglycerol (14-methyl-hexadecanoyl, anteiso-C17) + L-serine => CMP + proton + Phosphatidylserine (14-methyl-hexadecanoyl, anteiso-C17) in the cytosol. anteisoheptadecanoyl-CDPdiacylglycerol-serine O-phosphatidyltransferase (EC 2.7.8.8), encoded by ERGG_RS11170.
- proton + Phosphatidylserine (14-methyl-hexadecanoyl, anteiso-C17) => Carbon dioxide + Phosphatidylethanolamine (14-methyl-hexadecanoyl, anteiso-C17) in the cytosol. anteisoheptadecanoyl-phosphatidylserine decarboxylase (EC 4.1.1.65), encoded by ERGG_RS07200 or WP_000934916.1.

Subsystem: Glycerophospholipid metabolism